Oxidative Phosphorylation in an organism or community that the file does not name
Subsystem of bin2.mdl (vicru93/Community-scale-metabolic-modelling-in-AD), a genome-scale metabolic model of an organism or community that the file does not name. It holds 4 reactions and 6 genes.
The model file names no subsystems; reactions are grouped by the subsystem or pathway that their identifiers have in BiGG, VMH, KEGG or MetaCyc, so a group may be only a fragment of its pathway.

1. NADH dehydrogenase (menaquinone-8 & 0 protons), EC 1.6.5.3
   NADH + H+ + Menaquinone 8 -> NAD + Menaquinol 8  (cytosol)
   Genes: bin2_SPAdes_re-assembly_contigs.fa_assembly.RAST.CDS.2750 and bin2_SPAdes_re-assembly_contigs.fa_assembly.RAST.CDS.2750_mRNA

2. quinone reductase, EC 1.6.5.3, 1.6.5.2
   NADH + H+ + 2-Demethylmenaquinone 8 -> NAD + 2-Demethylmenaquinol 8  (cytosol)
   Genes: bin2_SPAdes_re-assembly_contigs.fa_assembly.RAST.CDS.2750 and bin2_SPAdes_re-assembly_contigs.fa_assembly.RAST.CDS.2750_mRNA

3. polyphosphate kinase, EC 2.7.4.1
   ATP + PPi + H+ <-> ADP + Triphosphate  (cytosol)
   Genes: bin2_SPAdes_re-assembly_contigs.fa_assembly.RAST.CDS.744 and bin2_SPAdes_re-assembly_contigs.fa_assembly.RAST.CDS.744_mRNA

4. NAD(P) transhydrogenase (periplasm), EC 1.6.1.1
   NADH [cytosol] + NADP [cytosol] + 2 H+ [extracellular space] -> NAD [cytosol] + NADPH [cytosol] + 2 H+ [cytosol]
   Genes: bin2_SPAdes_re-assembly_contigs.fa_assembly.RAST.CDS.2275_mRNA and bin2_SPAdes_re-assembly_contigs.fa_assembly.RAST.CDS.2275